Chloroalkane and chloroalkene degradation in Listeria monocytogenes serotype 4a (strain M7)
Subsystem of Path2Models BMID000000142325, a genome-scale metabolic model of Listeria monocytogenes serotype 4a (strain M7). It holds 2 reactions and 1 gene.
The model assigns no subsystems; reactions are grouped by the KEGG pathway of their KEGG reaction, so a group may be only a fragment of its pathway. Arrows are two-way because the pipeline did not curate directions.

- H(+) + NADH(2-) + trans-3-Chloroallyl aldehyde ⇌ 3-chloroprop-2-en-1-ol + NAD(+) in the intracellular. trans-3-Chloro-2-propene-1-ol:NAD+ oxidoreductase (EC 1.1.1.1), encoded by LMM7_1726. KEGG R05233.
- H(+) + NADH(2-) + cis-3-Chloroallyl aldehyde ⇌ cis-3-chloroprop-2-en-1-ol + NAD(+) in the intracellular. cis-3-chloro-2-propene-1-ol:NAD+ oxidoreductase (EC 1.1.1.1), encoded by LMM7_1726. KEGG R05234.